Amino sugar and nucleotide sugar metabolism in Saccharomyces cerevisiae S288C
Subsystem of The Consensus Genome-Scale Metabolic Model of Yeast (hongzhonglu/digital_cell_course), a genome-scale metabolic model of Saccharomyces cerevisiae S288C. It holds 5 reactions and 7 genes.

- UDP-N-acetyl-alpha-D-glucosamine → chitin + H+ + UDP in the cytoplasm. chitin synthase (EC 2.4.1.16), encoded by CHS3 [YBR023C] or CHS2 [YBR038W] or CHS1 [YNL192W]. PMID 16408321.
- alpha-D-glucosamine 6-phosphate + H2O → ammonium + D-fructose 6-phosphate in the cytoplasm. glucosamine-6-phosphate deaminase, no gene assigned. PMID 369615.
- acetyl-CoA + alpha-D-glucosamine 6-phosphate → CoA + H+ + N-acetyl-D-glucosamine 6-phosphate in the cytoplasm. N-acetylglucosamine-6-phosphate synthase (EC 2.3.1.4), encoded by GNA1 [YFL017C]. PMID 9867860. alternative MetaNetX ID MNXR124394 (PR #220) | rxnDirection curated (PR #227)
- NADH + 2 Ferricytochrome b5 ⇌ H+ + NAD + 2 Ferrocytochrome b5 in the endoplasmic reticulum membrane. NADH:ferricytochrome-b5 oxidoreductase (EC 1.6.2.2), encoded by CBR1 [YIL043C] or PGA3 [YML125C]. added after new annotation (PR #142)
- NADH + 2 Ferricytochrome b5 ⇌ H+ + NAD + 2 Ferrocytochrome b5 in the mitochondrion. NADH-cytochrome b5 reductase 1 (EC 1.6.2.2) (Microsomal cytochrome b reductase) (P35), encoded by CBR1 [YIL043C] or MCR1 [YKL150W] or PGA3 [YML125C]. added after new annotation (PR #142)

Genes: CHS3, CHS2, CHS1, GNA1, CBR1, PGA3, MCR1